Lipoic acid metabolism in Isoptericola variabilis (strain 225)
Subsystem of Path2Models BMID000000141307, a genome-scale metabolic model of Isoptericola variabilis (strain 225). It holds 6 reactions and 3 genes.
The model assigns no subsystems; reactions are grouped by the KEGG pathway of their KEGG reaction, so a group may be only a fragment of its pathway. Arrows are two-way because the pipeline did not curate directions.

- AMP + a [lipoyl-carrier protein] N6-lipoyl-L-lysine <-> lipoyl-AMP(1-) + apoprotein in the intracellular. R07771 (EC 2.7.7.63), encoded by Isova_2163. KEGG R07771.
- H(+) + lipoate + ATP <-> diphosphate(3-) + lipoyl-AMP(1-) in the intracellular. ATP:lipoate adenylyltransferase (EC 2.7.7.63), encoded by Isova_2163. KEGG R07770.
- holo-[acyl-carrier protein] + a [lipoyl-carrier protein] N6-lipoyl-L-lysine <-> Lipoyl-[acp] + apoprotein in the intracellular. lipoyl-[acp]:protein N6-lipoyltransferase (EC 2.3.1.181), encoded by Isova_1857. KEGG R07769.
- 2 5'-deoxyadenosine + 2 L-methionine zwitterion + Lipoyl-[acp] <-> 2 S-adenosyl-L-methionine + 2 a sulfur acceptor + octanoyl-[acyl-carrier protein] in the intracellular. octanoyl-[acp]:sulfur sulfurtransferase (EC 2.8.1.8), encoded by Isova_1858. KEGG R07768.
- 2 5'-deoxyadenosine + 2 L-methionine zwitterion + a [lipoyl-carrier protein] N6-lipoyl-L-lysine <-> 2 S-adenosyl-L-methionine + Protein N6-(octanoyl)lysine + 2 a sulfur acceptor in the intracellular. protein N6-(octanoyl)lysine:sulfur sulfurtransferase (EC 2.8.1.8), encoded by Isova_1858. KEGG R07767.
- apoprotein + octanoyl-[acyl-carrier protein] <-> Protein N6-(octanoyl)lysine + holo-[acyl-carrier protein] in the intracellular. octanoyl-[acp]:protein N6-octanoyltransferase (EC 2.3.1.181), encoded by Isova_1857. KEGG R07766.